Pathway: Cyanoamino acid metabolism - Staphylococcus aureus subsp. aureus ST228/18583 (MRSA)
KEGG pathway sauy00460
Organism: Staphylococcus aureus subsp. aureus ST228/18583 (MRSA) (Prokaryotes > Bacteria > Bacilli > Staphylococcus)
Projected from a reference pathway through KEGG orthologs, so not all of it need apply to this organism.
Class: Metabolism > Metabolism of other amino acids

Reactions:
L-Asparagine => L-Aspartate. L-Asparagine + H2O <=> L-Aspartate + Ammonia (R00485, EC 3.5.1.1). Catalysed by L-asparaginase: ansA (SAI8T7_1010700).
3-Cyano-L-alanine => gamma-Glutamyl-beta-cyanoalanine. 3-Cyano-L-alanine + L-Glutamate <=> gamma-Glutamyl-beta-cyanoalanine + H2O (R03970, EC 2.3.2.2). Catalysed by gamma-glutamyltranspeptidase / glutathione hydrolase: SAI8T7_1001560.
3-Aminopropiononitrile => gamma-Glutamyl-beta-aminopropiononitrile. 3-Aminopropiononitrile + L-Glutamate <=> gamma-Glutamyl-beta-aminopropiononitrile + H2O (R03971, EC 2.3.2.2). Catalysed by gamma-glutamyltranspeptidase / glutathione hydrolase: SAI8T7_1001560.
Glycine <=> L-Serine. 5,10-Methylenetetrahydrofolate + Glycine + H2O <=> Tetrahydrofolate + L-Serine (R00945, EC 2.1.2.1). Catalysed by glycine hydroxymethyltransferase: glyA (SAI8T7_1015550).
